One subsystem of SRR9220107.asm1 (Gibbons-Lab/2021_microbiome_course_data), a genome-scale metabolic model of an organism or community that the file does not name: 14 reactions and 2 genes.
The model file names no subsystems; reactions are grouped by the subsystem or pathway that their identifiers have in BiGG, VMH, KEGG or MetaCyc, so a group may be only a fragment of its pathway.

reaction | equation | compartment | EC | gene rule | PMID
1 Pyrroline 2 carboxylate cyclation | 5-Amino-2-oxopentanoate <-> 1-Pyrroline-2-carboxylate + H2O + H+ | cytosol | - | none (spontaneous) | -
Aminopeptidase  Ala His | L alaninylhistidine + H2O -> L-Alanine + L-Histidine | cytosol | - | k141_12_24 or k141_188_9 | -
Aminopeptidase  Ala Leu | L alaninylleucine + H2O -> L-Alanine + L-Leucine | cytosol | - | k141_12_24 or k141_188_9 | -
Hydrolysis of Leucylleucine in the small intestine for cellular uptake | H2O + Leucylleucine <-> 2 L-Leucine | cytosol | 3.4.13 | k141_12_24 or k141_188_9 | -
Aminopeptidase  Ala Thr | L alaninylthreonine + H2O -> L-Alanine + L-Threonine | cytosol | - | k141_12_24 or k141_188_9 | -
Aminopeptidase  Ala Trp | L alaninyltryptophan + H2O -> L-Alanine + L-Tryptophan | cytosol | - | k141_12_24 or k141_188_9 | -
Aminopeptidase  Gly Gln | L glycinylglutamine + H2O -> L-Glutamine + Glycine | cytosol | - | k141_12_24 or k141_188_9 | -
Aminopeptidase  Gly Glu | L glycinylglutamate + H2O -> L-Glutamate + Glycine | cytosol | - | k141_12_24 or k141_188_9 | -
Aminopeptidase  Gly Met | L Glycinylmethionine + H2O -> Glycine + L-Methionine | cytosol | - | k141_12_24 or k141_188_9 | -
Aminopeptidase  Gly Ser | L glycinylserine + H2O -> Glycine + L-Serine | cytosol | - | k141_12_24 or k141_188_9 | -
Aminopeptidase  His Gly | H2O + L histidinylglycine -> Glycine + L-Histidine | cytosol | - | k141_12_24 or k141_188_9 | -
Aminopeptidase  His His | H2O + L histidinylhistidine -> 2 L-Histidine | cytosol | - | k141_12_24 or k141_188_9 | -
Hydrolysis of glycylycine for uptake | Glycylglycine + H2O -> 2 Glycine | cytosol | - | k141_12_24 or k141_188_9 | -
Hydrolysis of glycylphenylalanine | Glycylphenylalanine + H2O -> Glycine + L-Phenylalanine | cytosol | 3.4.11.2 | k141_12_24 or k141_188_9 | -

Subsystem: Alternate Carbon and Nitrogen source, Dipeptide Metabolism